AGORA2 Staphylococcus aureus subsp aureus MRSA252: Transport, extracellular (part 2 of 2)
Organism: Staphylococcus aureus subsp aureus MRSA252
186 reactions and 145 genes.

reaction | equation | compartment | EC | gene rule | PMID
GLYPROabc: Glycyl-L-proline transport via ABC system | ATP [cytosol] + Glycylproline [extracellular space] + H2O [cytosol] → ADP [cytosol] + Glycylproline [cytosol] + H+ [cytosol] + phosphate [cytosol] | several | - | (SAR_RS04840 or SAR_RS04870) or (SAR_RS04830 or SAR_RS04880) or (SAR_RS04835 or SAR_RS04865) or SAR_RS13400 or (SAR_RS04850 or SAR_RS04860 or SAR_RS01145 or SAR_RS04845) | -
GLYTYRabc: Glycyl-L-tyrosine transport via ABC system | ATP [cytosol] + Glycyl-L-tyrosine [extracellular space] + H2O [cytosol] → ADP [cytosol] + Glycyl-L-tyrosine [cytosol] + H+ [cytosol] + phosphate [cytosol] | several | - | (SAR_RS04870 or SAR_RS04840) or (SAR_RS04830 or SAR_RS04880) or (SAR_RS04865 or SAR_RS04835) or SAR_RS13400 or (SAR_RS04845 or SAR_RS04860 or SAR_RS01145 or SAR_RS04850) | -
GLYt2r: Glycine Reversible Transport via Proton Symport | Glycine [extracellular space] + H+ [extracellular space] ⇌ Glycine [cytosol] + H+ [cytosol] | several | - | 282458.4.1779_7.peg or 282458.4.2553_7.peg | -
H2Ot: H2O Transport via Diffusion | H2O [extracellular space] ⇌ H2O [cytosol] | several | - | - | -
H2St: h2s transport (diffusion) | Hydrogen sulfide [extracellular space] ⇌ Hydrogen sulfide [cytosol] | several | - | - | -
HEMEti: Heme transport via ABC system | ATP [cytosol] + H2O [cytosol] + Protoheme [extracellular space] → ADP [cytosol] + H+ [cytosol] + Protoheme [cytosol] + phosphate [cytosol] | several | 3.6.3.41 | SAR_RS11835 and (SAR_RS00560 or SAR_RS05135 or SAR_RS11840) and SAR_RS11830 | -
HG2abc: Mercury (Hg+2) ABC transporter | ATP [cytosol] + H2O [cytosol] + Hg2+ [cytosol] → ADP [cytosol] + H+ [cytosol] + Hg2+ [extracellular space] + phosphate [cytosol] | several | - | SAR_RS03655 or SAR_RS13845 | -
HISCAT1: Transport of L-Histidine by Y+ Transporter | L-histidine [cytosol] ⇌ L-histidine [extracellular space] | several | - | 282458.4.2418_16.peg | -
ILEt2r: L-isoleucine reversible transport via proton symport | H+ [extracellular space] + L-isoleucine [extracellular space] ⇌ H+ [cytosol] + L-isoleucine [cytosol] | several | - | SAR_RS01510 or SAR_RS07245 or SAR_RS00920 | -
INSt2: Inosine Transport in via Proton Symport, Reversible | H+ [extracellular space] + Inosine [extracellular space] ⇌ H+ [cytosol] + Inosine [cytosol] | several | - | SAR_RS02725 | -
LACpts: Lactose transport via PEP:Pyr PTS | Lactose [extracellular space] + Phosphoenolpyruvate [cytosol] → Lactose 6-phosphate [cytosol] + Pyruvate [cytosol] | several | 2.8.3.1 | SAR_RS11910 or SAR_RS11915 or SAR_RS11910 | -
LEUt2r: L-leucine reversible transport via proton symport | H+ [extracellular space] + L-leucine [extracellular space] ⇌ H+ [cytosol] + L-leucine [cytosol] | several | - | SAR_RS00920 or SAR_RS07245 or SAR_RS01510 | -
LYSt3: L-lysine transport out via proton antiport (cytoplasm to extracellular) | H+ [extracellular space] + L-lysine [cytosol] → H+ [cytosol] + L-lysine [extracellular space] | several | - | SAR_RS04370 or SAR_RS13600 | -
L_LACt2r: L-Lactate Reversible Transport via Proton Symport | H+ [extracellular space] + L-lactate [extracellular space] ⇌ H+ [cytosol] + L-lactate [cytosol] | several | - | SAR_RS00535 or SAR_RS12845 | -
MALNAt: na1[c]/malate symporter | L-malate [extracellular space] + Sodium [extracellular space] ⇌ L-malate [cytosol] + Sodium [cytosol] | several | - | SAR_RS14580 | -
MALt2r: L-malate reversible transport via proton symport | H+ [extracellular space] + L-malate [extracellular space] ⇌ H+ [cytosol] + L-malate [cytosol] | several | - | SAR_RS14580 | -
MALTHXabc: maltohexaose transport via ABC system | ATP [cytosol] + H2O [cytosol] + Maltohexaose [extracellular space] → ADP [cytosol] + H+ [cytosol] + Maltohexaose [cytosol] + phosphate [cytosol] | several | - | SAR_RS01020 or SAR_RS01025 or SAR_RS01010 or SAR_RS01015 | -
MALTTRabc: Maltotriose transport via ABC system | ATP [cytosol] + H2O [cytosol] + maltotriose [extracellular space] → ADP [cytosol] + H+ [cytosol] + maltotriose [cytosol] + phosphate [cytosol] | several | 3.6.3 | SAR_RS01025 and SAR_RS01020 and SAR_RS01015 and SAR_RS01010 | -
MALTabc: maltose transport via ABC system | ATP [cytosol] + H2O [cytosol] + Maltose [extracellular space] → ADP [cytosol] + H+ [cytosol] + Maltose [cytosol] + phosphate [cytosol] | several | 3.6.3.19 | SAR_RS01010 or SAR_RS01010 or (SAR_RS01025 and SAR_RS01015 and SAR_RS01020) | -
MALTpts: maltose transport via PEP:Pyr PTS | Maltose [extracellular space] + Phosphoenolpyruvate [cytosol] → Maltose 6-phosphate [cytosol] + Pyruvate [cytosol] | several | - | unknown gene and SAR_RS01180 and SAR_RS05385 and SAR_RS01180 | -
MAN6Pt6_2: Mannose-6-phosphate transport via phosphate antiport | D-Mannose 6-phosphate [extracellular space] + 2 phosphate [cytosol] → D-Mannose 6-phosphate [cytosol] + 2 phosphate [extracellular space] | several | - | SAR_RS01050 | -
MANabc: mannose transport via ABC transporter | ATP [cytosol] + H2O [cytosol] + D-Mannose [extracellular space] → ADP [cytosol] + H+ [cytosol] + D-Mannose [cytosol] + phosphate [cytosol] | several | - | - | -
MANpts: D-mannose transport via PEP:Pyr PTS | D-Mannose [extracellular space] + Phosphoenolpyruvate [cytosol] → D-Mannose 6-phosphate [cytosol] + Pyruvate [cytosol] | several | - | SAR_RS14315 and unknown gene and SAR_RS05385 and SAR_RS14315 and SAR_RS14315 | -
METALAabc: L-methionyl-L-alanine transport via ABC system | ATP [cytosol] + H2O [cytosol] + L-methionyl-L-alanine [extracellular space] → ADP [cytosol] + H+ [cytosol] + L-methionyl-L-alanine [cytosol] + phosphate [cytosol] | several | - | (SAR_RS04870 or SAR_RS04840) or (SAR_RS04880 or SAR_RS04830) or (SAR_RS04835 or SAR_RS04865) or SAR_RS13400 or (SAR_RS04845 or SAR_RS04850 or SAR_RS04860 or SAR_RS01145) | -
METDabc: D-methionine transport via ABC system | ATP [cytosol] + H2O [cytosol] + D-Methionine [extracellular space] → ADP [cytosol] + H+ [cytosol] + D-Methionine [cytosol] + phosphate [cytosol] | several | - | unknown gene and (SAR_RS04435 or SAR_RS02295) and (SAR_RS02300 or SAR_RS04440) | -
METSOX1abc: L-methionine S-oxide transport via ABC system | ATP [cytosol] + H2O [cytosol] + L-Methionine Sulfoxide [extracellular space] → ADP [cytosol] + H+ [cytosol] + L-Methionine Sulfoxide [cytosol] + phosphate [cytosol] | several | - | (SAR_RS02300 or SAR_RS04440) and unknown gene and (SAR_RS02295 or SAR_RS04435) | -
METSOX2abc: L-methionine R-oxide transport via ABC system | ATP [cytosol] + H2O [cytosol] + L-methionine-R-sulfoxide [extracellular space] → ADP [cytosol] + H+ [cytosol] + L-methionine-R-sulfoxide [cytosol] + phosphate [cytosol] | several | - | (SAR_RS04435 or SAR_RS02295) and unknown gene and (SAR_RS04440 or SAR_RS02300) | -
METabc: L-methionine transport via ABC system | ATP [cytosol] + H2O [cytosol] + L-methionine [extracellular space] → ADP [cytosol] + H+ [cytosol] + L-methionine [cytosol] + phosphate [cytosol] | several | - | 282458.4.2801_28.peg or 282458.4.2803_26.peg or 282458.4.467_23.peg | -
METt2r: L-methionine reversible transport via proton symport | H+ [extracellular space] + L-methionine [extracellular space] ⇌ H+ [cytosol] + L-methionine [cytosol] | several | - | 282458.4.2429.peg | -
MK8t: Menaquinone Secretion/ Uptake (Menaquinone 8) | Menaquinone 8 [cytosol] ⇌ Menaquinone 8 [extracellular space] | several | - | - | -
MNLpts: mannitol transport via PEP:Pyr PTS | D-Mannitol [extracellular space] + Phosphoenolpyruvate [cytosol] → D-Mannitol 1-phosphate [cytosol] + Pyruvate [cytosol] | several | - | SAR_RS11695 and SAR_RS11685 and unknown gene and SAR_RS05385 and SAR_RS11685 | -
MNabc: manganese transport via ABC system | ATP [cytosol] + H2O [cytosol] + Mn2+ [extracellular space] → ADP [cytosol] + H+ [cytosol] + Mn2+ [cytosol] + phosphate [cytosol] | several | 3.6.3.35 | SAR_RS03295 and SAR_RS03300 and unknown gene and SAR_RS03290 | -
MNt2: manganese transport in via proton symport | H+ [extracellular space] + Mn2+ [extracellular space] → H+ [cytosol] + Mn2+ [cytosol] | several | - | SAR_RS05500 | -
MQN7te: Menaquinone 7 secretion | Menaquinone 7 [cytosol] → Menaquinone 7 [extracellular space] | several | - | - | -
NACt2r: Nicotinic acid transport by proton symport reversible | H+ [cytosol] + Nicotinate [cytosol] ⇌ H+ [extracellular space] + Nicotinate [extracellular space] | several | - | - | -
NAt3: sodium transport out via proton antiport | H+ [extracellular space] + Sodium [cytosol] → H+ [cytosol] + Sodium [extracellular space] | several | - | (SAR_RS03270 or SAR_RS13250 or SAR_RS04965) or (SAR_RS12470 and (SAR_RS04965 or SAR_RS03270 or SAR_RS13250)) | -
NCAMt2r: Nicotinamide transport by proton symport reversible | H+ [cytosol] + Nicotinamide [cytosol] ⇌ H+ [extracellular space] + Nicotinamide [extracellular space] | several | - | - | -
NH4tb: Transport of Ammonium ion | Ammonium [extracellular space] ⇌ Ammonium [cytosol] | several | 3.2.1.18 | - | -
NIabc: nickel transport via ABC system | ATP [cytosol] + H2O [cytosol] + nickel [extracellular space] → ADP [cytosol] + H+ [cytosol] + nickel [cytosol] + phosphate [cytosol] | several | 3.6.3.24 | SAR_RS14595 | -
NO3t2: nitrate transport in via proton symport | H+ [extracellular space] + Nitrate [extracellular space] → H+ [cytosol] + Nitrate [cytosol] | several | - | SAR_RS12960 | -
NO3t7: nitrate transport in via nitrite antiport | Nitrite [cytosol] + Nitrate [extracellular space] → Nitrite [extracellular space] + Nitrate [cytosol] | several | - | 282458.4.2499_15.peg | -
O2t5i: O2 transport in via diffusion | O2 [extracellular space] → O2 [cytosol] | several | - | - | -
PBt: Lead (Pb+2) ABC transporter | ATP [cytosol] + H2O [cytosol] + Lead [cytosol] → ADP [cytosol] + H+ [cytosol] + Lead [extracellular space] + phosphate [cytosol] | several | - | SAR_RS13845 or SAR_RS03655 | -
PIMEtr: pimelate transport via diffusion, reversible | Pimelate [extracellular space] ⇌ Pimelate [cytosol] | several | - | - | -
PIabc: phosphate transport via ABC system | ATP [cytosol] + H2O [cytosol] + phosphate [extracellular space] → ADP [cytosol] + H+ [cytosol] + 2 phosphate [cytosol] | several | 3.6.3.27 | SAR_RS07145 and SAR_RS07140 and SAR_RS07150 and SAR_RS07155 | -
PIt6bi: PIt6b irreversible | H+ [extracellular space] + phosphate [extracellular space] → H+ [cytosol] + phosphate [cytosol] | several | - | SAR_RS03460 | -
PIt7ir | 3 Sodium [extracellular space] + phosphate [extracellular space] → 3 Sodium [cytosol] + phosphate [cytosol] | several | - | SAR_RS00520 | -
PNTOt4: Pantothenate sodium symporter | Sodium [extracellular space] + (R)-Pantothenate [extracellular space] → Sodium [cytosol] + (R)-Pantothenate [cytosol] | several | - | 282458.4.2006_1.peg | -
PPIt2e: Diphosphate export via proton symport | H+ [cytosol] + Diphosphate [cytosol] → H+ [extracellular space] + Diphosphate [extracellular space] | several | - | SAR_RS03460 | -
PROPAT4te: Transport of Proline via Pat4 | L-proline [extracellular space] ⇌ L-proline [cytosol] | several | - | SAR_RS02985 | -
PROt2: L proline transport in via proton symport | H+ [extracellular space] + L-proline [extracellular space] → H+ [cytosol] + L-proline [cytosol] | several | - | SAR_RS02985 | -
PROt4: Na+/Proline-L Symporter | Sodium [extracellular space] + L-proline [extracellular space] → Sodium [cytosol] + L-proline [cytosol] | several | - | SAR_RS10410 | -
PTRCabc: Putrescine-ABC transport | ATP [cytosol] + H2O [cytosol] + Putrescine [extracellular space] → ADP [cytosol] + H+ [cytosol] + phosphate [cytosol] + Putrescine [cytosol] | several | 3.6.3.31 | unknown gene and SAR_RS05480 and unknown genes and SAR_RS05475 and SAR_RS05485 and SAR_RS05470 | -
RIBFLVt2r: riboflavin transport in via proton symport reversible | H+ [extracellular space] + Riboflavin [extracellular space] ⇌ H+ [cytosol] + Riboflavin [cytosol] | several | - | SAR_RS07655 | -
SALCpts: salicin transport via PEP:Pyr PTS | Phosphoenolpyruvate [cytosol] + Salicin [extracellular space] → Pyruvate [cytosol] + Salicin 6-phosphate [cytosol] | several | - | unknown genes and SAR_RS05385 and unknown gene | -
SBTpts: D sorbitol transport via PEPPyr PTS | Phosphoenolpyruvate [cytosol] + D-glucitol [extracellular space] → Pyruvate [cytosol] + D-Sorbitol 6-phosphate [cytosol] | several | - | unknown genes and SAR_RS05385 and unknown gene | -
SERt2r: L-serine reversible transport via proton symport | H+ [extracellular space] + L-serine [extracellular space] ⇌ H+ [cytosol] + L-serine [cytosol] | several | - | SAR_RS13245 or SAR_RS09085 | -
SHEMEabc: Siroheme transport via ABC system | ATP [cytosol] + H2O [cytosol] + Siroheme [extracellular space] → ADP [cytosol] + H+ [cytosol] + phosphate [cytosol] + Siroheme [cytosol] | several | - | - | -
SO4t2: sulfate transport in via proton symport | H+ [extracellular space] + sulfate [extracellular space] ⇌ H+ [cytosol] + sulfate [cytosol] | several | - | - | -
SPMDabc: spermidine transport via ABC system | ATP [cytosol] + H2O [cytosol] + Spermidine [extracellular space] → ADP [cytosol] + H+ [cytosol] + phosphate [cytosol] + Spermidine [cytosol] | several | 3.6.3.31 | SAR_RS05470 and SAR_RS05485 and unknown gene and SAR_RS05475 and SAR_RS05480 and unknown genes | -
SUCCt2r: succinate transport via proton symport | H+ [extracellular space] + Succinate [extracellular space] ⇌ H+ [cytosol] + Succinate [cytosol] | several | - | - | -
SUCpts: sucrose transport via PEP:Pyr PTS | Phosphoenolpyruvate [cytosol] + Sucrose [extracellular space] → Pyruvate [cytosol] + Sucrose 6-phosphate [cytosol] | several | 2.7.1.69 | unknown gene and SAR_RS05385 and SAR_RS12910 and SAR_RS12910 | -
THMDt2r: Thymidine Transport in via Proton Symport Reversible | H+ [extracellular space] + Thymidine [extracellular space] ⇌ H+ [cytosol] + Thymidine [cytosol] | several | - | SAR_RS02725 | -
THMDt4: Thymidine Transport in via Sodium Symport | Sodium [extracellular space] + Thymidine [extracellular space] → Sodium [cytosol] + Thymidine [cytosol] | several | - | SAR_RS01550 | -
THMabc: thiamine transport via ABC system | ATP [cytosol] + H2O [cytosol] + Thiamin [extracellular space] → ADP [cytosol] + H+ [cytosol] + phosphate [cytosol] + Thiamin [cytosol] | several | - | - | -
THMtrbc: Thiamine Transprot (Passive - Red Blood Cell) | Thiamin [extracellular space] ⇌ Thiamin [cytosol] | several | - | - | -
TMAOt2r: Trimethylamine N-oxide transport via proton symport, reversible | H+ [extracellular space] + Trimethylamine N-oxide [extracellular space] ⇌ H+ [cytosol] + Trimethylamine N-oxide [cytosol] | several | - | - | -
TMAt2r: Trimethylamine transport via proton symport, reversible | H+ [extracellular space] + trimethylamine [extracellular space] ⇌ H+ [cytosol] + trimethylamine [cytosol] | several | - | - | -
TREpts: trehalose transport via PEP:Pyr PTS | Phosphoenolpyruvate [cytosol] + Trehalose [extracellular space] → Pyruvate [cytosol] + alpha,alpha-Trehalose 6-phosphate [cytosol] | several | 2.7.1.69 | SAR_RS05385 and unknown gene and SAR_RS02355 and SAR_RS02355 | -
URAt2: uracil transport in via proton symport | H+ [extracellular space] + uracil [extracellular space] → H+ [cytosol] + uracil [cytosol] | several | - | SAR_RS06000 | -
UREAt: Urea Transport via Facilitate Diffusion | Urea [extracellular space] ⇌ Urea [cytosol] | several | - | SAR_RS12395 | -
URIt2r: Uridine Transport in via Proton Symport Reversible | H+ [extracellular space] + Uridine [extracellular space] ⇌ H+ [cytosol] + Uridine [cytosol] | several | - | SAR_RS02725 | -
URIt4: Uridine Transport in via Sodium Symport | Sodium [extracellular space] + Uridine [extracellular space] → Sodium [cytosol] + Uridine [cytosol] | several | - | SAR_RS01550 | -
VALt2r: L-valine reversible transport via proton symport | H+ [extracellular space] + L-valine [extracellular space] ⇌ H+ [cytosol] + L-valine [cytosol] | several | - | SAR_RS00920 or SAR_RS07245 or SAR_RS01510 | -
XANt2: xanthine transport in via proton symport | H+ [extracellular space] + Xanthine [extracellular space] → H+ [cytosol] + Xanthine [cytosol] | several | - | 282458.4.416.peg | -
ZNabc: zinc transport via ABC system | ATP [cytosol] + H2O [cytosol] + Zinc [extracellular space] → ADP [cytosol] + H+ [cytosol] + phosphate [cytosol] + Zinc [cytosol] | several | 3.6.3.5 | SAR_RS08360 and unknown gene and SAR_RS08365 | -
r1144: Major Facilitator (Mfs) Tcdb:2.A.18.6.3 | L-glutamate [extracellular space] + Sodium [extracellular space] → L-glutamate [cytosol] + Sodium [cytosol] | several | - | SAR_RS12710 | -
r1421: Free Diffusion | formaldehyde [extracellular space] ⇌ formaldehyde [cytosol] | several | - | - | -
r1667: Y+Lat2 Utilized Transport | L-arginine [extracellular space] + Ornithine [cytosol] ⇌ L-arginine [cytosol] + Ornithine [extracellular space] | several | - | 282458.4.1149.peg or 282458.4.2747.peg or 282458.4.66.peg | -
r2137: Major Facilitator(MFS) TCDB:2.A.1.14.6 | Chloride [extracellular space] ⇌ Chloride [cytosol] | several | - | - | -
t7ACZP: 7-Aminoclonazepam transport, reversible, hypothetical reaction | 7-Aminoclonazepam [extracellular space] ⇌ 7-Aminoclonazepam [cytosol] | several | - | - | -
tANZP: 7-Amino Nitrozepam transport, reversible, hypothetical reaction | 7-Amino Nitrozepam [extracellular space] ⇌ 7-Amino Nitrozepam [cytosol] | several | - | - | -
tCAP: Chloramphenicol transport, reversible, hypothetical reaction | Chloramphenicol [extracellular space] ⇌ Chloramphenicol [cytosol] | several | - | - | -
tCZP: Clonazepam transport, reversible, hypothetical reaction | Clonazepam [extracellular space] ⇌ Clonazepam [cytosol] | several | - | - | -
tNCAP: Nitrosochloramphenicol transport, reversible, hypothetical reaction | Nitrosochloramphenicol [extracellular space] ⇌ Nitrosochloramphenicol [cytosol] | several | - | - | -
tNZP: Nitrazepam transport, reversible, hypothetical reaction | Nitrazepam, Benzalin, Neozepam [extracellular space] ⇌ Nitrazepam, Benzalin, Neozepam [cytosol] | several | - | - | -
ADOCBLabc: Adenosylcobalamin transport via ABC system | Adenosylcobalamin [extracellular space] + ATP [cytosol] + H2O [cytosol] → Adenosylcobalamin [cytosol] + ADP [cytosol] + H+ [cytosol] + phosphate [cytosol] | several | - | 282458.4.625_55.peg | -
CBLTDe: Release of B12 by SIMPle Diffusion | Adenosylcobalamin [cytosol] → Adenosylcobalamin [extracellular space] | several | - | - | -
CBL1abc: Cob(1)alamin transport via ABC system | ATP [cytosol] + Cob(I)alamin [extracellular space] + H2O [cytosol] → ADP [cytosol] + Cob(I)alamin [cytosol] + H+ [cytosol] + phosphate [cytosol] | several | 3.6.3.33 | - | -
CBl1te: Cobalamin secretion | Cob(I)alamin [cytosol] → Cob(I)alamin [extracellular space] | several | - | - | -
Cuabc: Copper transport via ABC system | ATP [cytosol] + Cu2+ [extracellular space] + H2O [cytosol] → ADP [cytosol] + Cu2+ [cytosol] + H+ [cytosol] + phosphate [cytosol] | several | 3.6.3.4 | SAR_RS03655 or SAR_RS13845 | -
Cut1: Copper export via ATPase | ATP [cytosol] + Cu2+ [cytosol] + H2O [cytosol] → ADP [cytosol] + Cu2+ [extracellular space] + H+ [cytosol] + phosphate [cytosol] | several | 3.6.3, 3.6.3.4 | SAR_RS03655 or SAR_RS13845 | -
HKt: H+/K+ Gastric/Non-Gastric P-ATPase And ABC ATPase | ATP [cytosol] + H2O [cytosol] + potassium [extracellular space] → ADP [cytosol] + H+ [extracellular space] + potassium [cytosol] + phosphate [cytosol] | several | 3.6.3.10, 3.6.3.12 | (SAR_RS11275 or SAR_RS00350) or (SAR_RS11280 or SAR_RS00345) or SAR_RS11270 | -
Kt1r: potassium transport via uniport reversible (facilitated diffusion) | potassium [extracellular space] ⇌ potassium [cytosol] | several | - | - | -
Kt3: potassium proton antiporter irreversible | H+ [extracellular space] + potassium [cytosol] → H+ [cytosol] + potassium [extracellular space] | several | - | SAR_RS05405 | -
NH4t4: ammonium transport out via K+ antiport | potassium [cytosol] + Ammonium [extracellular space] → potassium [extracellular space] + Ammonium [cytosol] | several | - | SAR_RS11065 | -
MG2abc: magnesium transport via ABC system | ATP [cytosol] + H2O [cytosol] + magnesium [extracellular space] → ADP [cytosol] + H+ [cytosol] + magnesium [cytosol] + phosphate [cytosol] | several | 3.6.3.2 | - | -
MGt5: magnesium transport in/out via permease (no H+) | magnesium [cytosol] ⇌ magnesium [extracellular space] | several | - | SAR_RS12720 or SAR_RS12905 | -
RIBABCte: D-ribose transport out via ABC system | ATP [cytosol] + H2O [cytosol] + D-ribose [cytosol] → ADP [cytosol] + H+ [cytosol] + phosphate [cytosol] + D-ribose [extracellular space] | several | - | unknown genes and SAR_RS01340 and unknown gene | -
RIBabc: D-ribose transport via ABC system | ATP [cytosol] + H2O [cytosol] + D-ribose [extracellular space] → ADP [cytosol] + H+ [cytosol] + phosphate [cytosol] + D-ribose [cytosol] | several | 3.6.3.17 | unknown genes and SAR_RS01340 and unknown gene) or SAR_RS01345 | -